Riboflavin metabolism in Blautia sp. N6H1-15 (metagenomic species pangenome msp_0268)
Subsystem of Gut microbiome atlas model msp_0268, a genome-scale metabolic model of Blautia sp. N6H1-15 (metagenomic species pangenome msp_0268). It holds 4 reactions.
The model file names no subsystems; reactions are grouped by the subsystem or pathway that their identifiers have in BiGG, VMH, KEGG or MetaCyc, so a group may be only a fragment of its pathway.

- H2O + 5-Amino-6--5-phosphoribitylaminouracil => Phosphate + H+ + 4--1-D-Ribitylamino-5-aminouracil in the cytosol. pyrimidine phosphatase (EC 3.1.3.-), no gene assigned.
- ATP + FMN => PPi + FAD in the cytosol. ATP:FMN adenylyltransferase (EC 2.7.7.2), no gene assigned.
- H2O + FMN => Phosphate + H+ + Riboflavin in the cytosol. Riboflavin-5-phosphate phosphohydrolase (acid optimum) (EC 3.1.3.2), no gene assigned.
- ATP + Riboflavin => ADP + FMN in the cytosol. ATP:riboflavin 5'-phosphotransferase (EC 2.7.1.26), no gene assigned.